Aminosugar metabolism in Staphylococcus aureus M0528
Subsystem of AGORA2 Staphylococcus aureus M0528, a genome-scale metabolic model of Staphylococcus aureus M0528, version 2.01. It holds 13 reactions and 16 genes.

reaction | equation | compartment | EC | gene rule | PMID
N-Acetylneuraminate lyase | N-acetylneuraminate -> N-acetyl-D-mannosamine + Pyruvate | cytosol | 4.1.3.3 | U1M_RS05445 | -
N-Acetyl-D-Mannosamine Kinase | N-acetyl-D-mannosamine + ATP -> N-acetyl-D-mannosamine 6-phosphate(2-) + ADP + H+ | cytosol | 2.7.1.60 | U1M_RS05450 | -
N-acetylmannosamine 6-phosphate epimerase | N-acetyl-D-mannosamine 6-phosphate(2-) <-> N-acetyl-D-glucosamine 6-phosphate(2-) | cytosol | 5.1.3.9 | U1M_RS05460 | -
N-Acetylglucosamine-6-Phosphate Deacetylase | N-acetyl-D-glucosamine 6-phosphate(2-) + H2O -> Acetate + D-Glucosamine 6-phosphate | cytosol | 3.5.1.25 | U1M_RS13280 | -
Glucosamine-6-Phosphate Deaminase | D-Glucosamine 6-phosphate + H2O -> D-Fructose 6-phosphate + Ammonium | cytosol | 3.5.99.6 | U1M_RS12635 | -
Glutamine-Fructose-6-Phosphate Transaminase | D-Fructose 6-phosphate + L-glutamine -> D-Glucosamine 6-phosphate + L-glutamate | cytosol | 2.6.1.16 | 1158682.3.2155.peg | -
UDP-N-acetyl-D-glucosamine 2-epimerase (Hydrolysis) | H2O + UDP-N-acetyl-alpha-D-glucosamine(2-) <-> N-acetyl-D-mannosamine + H+ + UDP | cytosol | 3.2.1.183, 5.1.3.14, 5.1.3.7 | U1M_RS04660 or U1M_RS04705 or U1M_RS07905 | -
UDP-N-Acetylglucosamine Diphosphorylase | N-Acetyl-D-glucosamine 1-phosphate + H+ + UTP -> Diphosphate + UDP-N-acetyl-alpha-D-glucosamine(2-) | cytosol | 2.7.7.23 | 1158682.3.472_5_4.peg | -
UDP-N-acetylglucosamine 2-epimerase | UDP-N-acetyl-alpha-D-glucosamine(2-) <-> UDP-N-acetyl-D-mannosamine | cytosol | 5.1.3.14 | U1M_RS04705 or U1M_RS04660 or U1M_RS07905 | -
beta-1,4-N-acetylmannosaminyltransferase | UDP-N-acetyl-D-mannosamine + Undecaprenyl diphospho N-acetyl-glucosamine <-> N-Acetyl-beta-D-mannosaminyl-1,4-N-acetyl-D- glucosaminyldiphosphoundecaprenol + H+ + UDP | cytosol | 2.4.1.187 | U1M_RS12960 | -
UDP-N-acetyl-D-mannosamine oxidoreductase | H2O + 2 NAD+ + UDP-N-acetyl-D-mannosamine -> 3 H+ + 2 NADH + UDP-N-acetyl-D-mannosaminouronate | cytosol | 1.1.1.336 | U1M_RS04700 | -
UDP-N-Acetylglucosamine 4-Epimerase | UDP-N-acetyl-alpha-D-glucosamine(2-) <-> UDP-N-acetyl-D-galactosamine(2-) | cytosol | 5.1.3.7 | U1M_RS04695 or U1M_RS04520 | -
UDP-N-acetylglucosamine 1-carboxyvinyltransferase (EC 2.5.1.7) | Phosphoenolpyruvate + UDP-N-acetyl-alpha-D-glucosamine(2-) <-> phosphate + UDP-N-acetyl-3-O-(1-carboxyvinyl)-D-glucosamine | cytosol | 2.5.1.7 | U1M_RS07970 or U1M_RS07850 | -

Genes: U1M_RS05445, U1M_RS13280, U1M_RS05460, U1M_RS05450, U1M_RS12635, 1158682.3.2155.peg, U1M_RS12960, U1M_RS04700, U1M_RS04705, U1M_RS04660, U1M_RS07905, U1M_RS04695, U1M_RS04520, U1M_RS07970, U1M_RS07850, 1158682.3.472_5_4.peg